Pathway: Thiamine metabolism - Escherichia coli O139:H28 E24377A (ETEC)
KEGG pathway ecw00730
Organism: Escherichia coli O139:H28 E24377A (ETEC) (Prokaryotes > Bacteria > Enterobacteria > Escherichia)
Derived from the reference map by orthology, which does not show that the pathway is active here.
Class: Metabolism > Metabolism of cofactors and vitamins

## Thiamine biosynthesis, prokaryotes, AIR (+ DXP/tyrosine) => TMP/TPP (module M00127, complete in this genome)
Step 1: Sulfur-carrier protein => Adenylyl-[sulfur-carrier protein]. Sulfur-carrier protein + ATP <=> Adenylyl-[sulfur-carrier protein] + Diphosphate (R07459, EC 2.7.7.73). Catalysed by sulfur carrier protein ThiS adenylyltransferase: thiF (EcE24377A_4534).
Step 2: Adenylyl-[sulfur-carrier protein] => Thiocarboxy-[sulfur-carrier protein]. [Enzyme]-S-sulfanylcysteine + Adenylyl-[sulfur-carrier protein] + Reduced acceptor <=> AMP + Thiocarboxy-[sulfur-carrier protein] + [Enzyme]-cysteine + Acceptor (R07461, EC 2.8.1.4). Catalysed by tRNA uracil 4-sulfurtransferase: thiI (EcE24377A_0455).
Step 3: New starting compound: L-Tyrosine => Iminoglycine. L-Tyrosine + S-Adenosyl-L-methionine + Reduced acceptor <=> Iminoglycine + 4-Cresol + 5'-Deoxyadenosine + L-Methionine + Acceptor (R10246, EC 4.1.99.19). Catalysed by 2-iminoacetate synthase: thiH (EcE24377A_4531).
Step 4: 1-Deoxy-D-xylulose 5-phosphate + Iminoglycine + Thiocarboxy-[sulfur-carrier protein] => 2-[(2R,5Z)-2-Carboxy-4-methylthiazol-5(2H)-ylidene]ethyl phosphate. 1-Deoxy-D-xylulose 5-phosphate + Iminoglycine + Thiocarboxy-[sulfur-carrier protein] <=> 2-[(2R,5Z)-2-Carboxy-4-methylthiazol-5(2H)-ylidene]ethyl phosphate + Sulfur-carrier protein + 2 H2O (R10247, EC 2.8.1.10). Catalysed by thiazole synthase: thiG (EcE24377A_4532).
Step 5: 2-[(2R,5Z)-2-Carboxy-4-methylthiazol-5(2H)-ylidene]ethyl phosphate => 2-(2-Carboxy-4-methylthiazol-5-yl)ethyl phosphate. Reaction R09977. No gene is listed for this step.
Step 6: New starting compound: Aminoimidazole ribotide => 4-Amino-2-methyl-5-(phosphooxymethyl)pyrimidine. Aminoimidazole ribotide + S-Adenosyl-L-methionine <=> 4-Amino-2-methyl-5-(phosphooxymethyl)pyrimidine + 5'-Deoxyadenosine + L-Methionine + Formate + CO (R03472, EC 4.1.99.17). Catalysed by phosphomethylpyrimidine synthase: thiC (EcE24377A_4536).
Step 7: 4-Amino-2-methyl-5-(phosphooxymethyl)pyrimidine => 4-Amino-5-hydroxymethyl-2-methylpyrimidine diphosphate. ATP + 4-Amino-2-methyl-5-(phosphooxymethyl)pyrimidine <=> ADP + 4-Amino-5-hydroxymethyl-2-methylpyrimidine diphosphate (R04509, EC 2.7.4.7). Catalysed by hydroxymethylpyrimidine/phosphomethylpyrimidine kinase: thiD (EcE24377A_2391).
Step 8: 4-Amino-5-hydroxymethyl-2-methylpyrimidine diphosphate + 2-(2-Carboxy-4-methylthiazol-5-yl)ethyl phosphate => Thiamin monophosphate. 4-Amino-5-hydroxymethyl-2-methylpyrimidine diphosphate + 2-(2-Carboxy-4-methylthiazol-5-yl)ethyl phosphate <=> Thiamin monophosphate + Diphosphate + CO2 (R10712, EC 2.5.1.3). Catalysed by thiamine-phosphate pyrophosphorylase: thiE (EcE24377A_4535).
Step 9: Thiamin monophosphate => Thiamin diphosphate. ATP + Thiamin monophosphate <=> ADP + Thiamin diphosphate (R00617, EC 2.7.4.16). Catalysed by thiamine-monophosphate kinase: thiL (EcE24377A_0448).

## Thiamine salvage pathway, HMP/HET => TMP (module M00899, complete in this genome)
Step 1: 5-(2-Hydroxyethyl)-4-methylthiazole => 4-Methyl-5-(2-phosphooxyethyl)thiazole. ATP + 5-(2-Hydroxyethyl)-4-methylthiazole <=> ADP + 4-Methyl-5-(2-phosphooxyethyl)thiazole (R04448, EC 2.7.1.50). Catalysed by hydroxyethylthiazole kinase: thiM (EcE24377A_2392).
Step 2: New starting compound: 4-Amino-5-hydroxymethyl-2-methylpyrimidine => 4-Amino-2-methyl-5-(phosphooxymethyl)pyrimidine. ATP + 4-Amino-5-hydroxymethyl-2-methylpyrimidine <=> ADP + 4-Amino-2-methyl-5-(phosphooxymethyl)pyrimidine (R03471, EC 2.7.1.49). Catalysed by hydroxymethylpyrimidine/phosphomethylpyrimidine kinase: thiD.
Step 3: 4-Amino-2-methyl-5-(phosphooxymethyl)pyrimidine => 4-Amino-5-hydroxymethyl-2-methylpyrimidine diphosphate. Reaction R04509 (thiD), as in step 7 of module M00127.
Step 4: 4-Amino-5-hydroxymethyl-2-methylpyrimidine diphosphate + 4-Methyl-5-(2-phosphooxyethyl)thiazole => Thiamin monophosphate. 4-Amino-5-hydroxymethyl-2-methylpyrimidine diphosphate + 4-Methyl-5-(2-phosphooxyethyl)thiazole <=> Diphosphate + Thiamin monophosphate (R03223, EC 2.5.1.3). Catalysed by thiamine-phosphate pyrophosphorylase: thiE.

## Further reactions
- Thiamin monophosphate => Thiamine. Thiamin monophosphate + H2O <=> Thiamine + Orthophosphate (R02135, EC 3.1.3.1, 3.1.3.100). Catalysed by alkaline phosphatase: phoA (EcE24377A_0410); ribosome biogenesis GTPase / thiamine phosphate phosphatase: rsgA (EcE24377A_4718).
- Thiamin diphosphate => Thiamin monophosphate. Thiamin diphosphate + H2O <=> Thiamin monophosphate + Orthophosphate (R00615, EC 3.6.1.-). Catalysed by ribosome biogenesis GTPase / thiamine phosphate phosphatase: rsgA.
- Thiamin diphosphate => Thiamin triphosphate. Thiamin diphosphate + ADP <=> Thiamin triphosphate + AMP (R11319, EC 2.7.4.3). Catalysed by adenylate kinase: adk (EcE24377A_0513).
- Thiamine => Thiamin monophosphate. ATP + Thiamine <=> ADP + Thiamin monophosphate (R02134, EC 2.7.1.89). Catalysed by thiamine kinase: thiK (EcE24377A_1228).
- D-Glyceraldehyde 3-phosphate + Pyruvate => 1-Deoxy-D-xylulose 5-phosphate. Pyruvate + D-Glyceraldehyde 3-phosphate <=> 1-Deoxy-D-xylulose 5-phosphate + CO2 (R05636, EC 2.2.1.7). Catalysed by 1-deoxy-D-xylulose-5-phosphate synthase: dxs (EcE24377A_0451).
- [Enzyme]-cysteine + L-Cysteine => [Enzyme]-S-sulfanylcysteine. [Enzyme]-cysteine + L-Cysteine <=> [Enzyme]-S-sulfanylcysteine + L-Alanine (R07460, EC 2.8.1.7). Catalysed by cysteine desulfurase: iscS (EcE24377A_2815).

## Modules complete in this genome
- Thiamine biosynthesis, prokaryotes, AIR (+ DXP/tyrosine) => TMP/TPP (M00127)
- Thiamine salvage pathway, HMP/HET => TMP (M00899)
